Lysine degradation in an organism or community that the file does not name
Subsystem of bin99.mdl (vicru93/Community-scale-metabolic-modelling-in-AD), a genome-scale metabolic model of an organism or community that the file does not name. It holds 3 reactions and 3 genes.
The model file names no subsystems; reactions are grouped by the subsystem or pathway that their identifiers have in BiGG, VMH, KEGG or MetaCyc, so a group may be only a fragment of its pathway.

1. L-lysine carboxy-lyase (cadaverine-forming), EC 4.1.1.18
   L-Lysine + H+ => CO2 + Cadaverine  (cytosol)
   Genes: bin99.fa_assembly.RAST.CDS.1674
   Rhea 22355, 22353; KEGG R00462; MetaNetX MNXR101256

2. Butanoyl-CoA:acetoacetate CoA-transferase, EC 2.8.3.9
   Butyrate + Acetoacetyl-CoA => Butyryl-CoA + Acetoacetate  (cytosol)
   Genes: bin99.fa_assembly.RAST.CDS.699 and bin99.fa_assembly.RAST.CDS.699_mRNA
   Rhea 12964, 12963; KEGG R01365; MetaNetX MNXR106951

3. 6-Amino-2-oxohexanoate cyclation
   2-Oxo-6-aminocaproate => H2O + H+ + delta1-Piperideine-2-carboxylate  (cytosol)
   Rhea 31070; KEGG R04175; MetaNetX MNXR95853